195.2559 (emmamglass/ProbioticsAndWomensHealth): Exchange and demand reactions
Organism: Campylobacter coli
46 reactions.

Boundary reactions, extracellular, both ways: L-Valine; Mg; N2; L-Leucine; Inosine; L-Methionine; Pyridoxol; L-Proline; Na+; Deoxyadenosine; L-Tryptophan; Co2+; Citrulline; Ca2+; L-Tyrosine; L-Cysteine; Folate; K+; Cl-; Phosphate; BIOT; Deoxyuridine; L-Alanine; Fe2+; Mn2+; Thiamin; PAN; Riboflavin; Sulfate; L-Histidine; L-Phenylalanine; Nicotinamide; H+; H2O; L-Arginine; L-Asparagine; L-Aspartate; L-Glutamine; L-Glutamate; Glycine; L-Isoleucine; L-Lysine; L-Serine; L-Threonine; D-Glucose.
Boundary reactions, cytosol, leaves the system: Biomass.